# De Novo Triacylglycerol Biosynthesis TG(a-25:0/i-14:0/i-18:0) (SMP0039339, PW040243)

Organism: Homo sapiens
Category: Metabolic

## Summary
A triglyceride (TG, triacylglycerol, TAG, or triacylglyceride) is an ester derived from glycerol and three fatty acids. Triglycerides are the main constituents of body fat in humans and other animals, as well as vegetable fat. They are also present in the blood to enable the bidirectional transference of adipose fat and blood glucose from the liver, and are a major component of human skin oils. (Wikipedia) De novo biosynthesis of triglycerides is also known as the phosphatidic acid pathway, and it is mainly associated with the liver and adipose tissue. All membrane-localized enzymes are coloured dark green in the image. First, dihydroxyacetone phosphate (or glycerone phosphate) from glycolysis is used by the cytosolic enzyme glycerol-3-phosphate dehydrogenase [NAD(+)] to synthesize sn-glycerol 3-phosphate. Second, the mitochondrial outer membrane enzyme glycerol-3-phosphate acyltransferase esterifies an acyl-group to the sn-1 position of sn-glycerol 3-phosphate to form 1-acyl-sn-glycerol 3-phosphate (lysophosphatidic acid or LPA). The next three steps are localized to the endoplasmic reticulum membrane. The enzyme 1-acyl-sn-glycerol-3-phosphate acyltransferase converts LPA into phosphatidic acid (1,2-diacyl-sn-glycerol 3-phosphate) by esterifying an acyl-group to the sn-2 position of the glycerol backbone. Next, magnesium-dependent phosphatidate phosphatase catalyzes the conversion of phosphatidic acid into diacylglycerol. Last, the enzyme diacylglycerol O-acyltransferase synthesizes triacylglycerol from diacylglycerol and a fatty acyl-CoA.

## Steps
1. NADH + Dihydroxyacetone phosphate + Hydrogen Ion => NAD + Glycerol 3-phosphate; catalyst: Glycerol-3-phosphate dehydrogenase [NAD(+)], cytoplasmic (GPD1)
2. Anteisopentacosanoyl-CoA + Glycerol 3-phosphate => Coenzyme A + LPA(a-25:0/0:0); catalyst: Glycerol-3-phosphate acyltransferase 1, mitochondrial (GPAM)
3. LPA(a-25:0/0:0) + Isotetradecanoyl-CoA => Coenzyme A + PA(a-25:0/i-14:0); catalyst: 1-acyl-sn-glycerol-3-phosphate acyltransferase alpha (AGPAT1)
4. Water + PA(a-25:0/i-14:0) => DG(a-25:0/i-14:0/0:0) + Phosphate; catalyst: Phosphatidate phosphatase LPIN1 (LPIN1)
5. Isooctadecanoyl-CoA + DG(a-25:0/i-14:0/0:0) => Coenzyme A + TG(a-25:0/i-14:0/i-18:0); catalyst: Diacylglycerol O-acyltransferase 1 (DGAT1)

## Linked pathways
Glycolysis via Dihydroxyacetone phosphate

## Proteins
Glycerol-3-phosphate acyltransferase 1, mitochondrial (GPAM, Q9HCL2); Glycerol-3-phosphate dehydrogenase [NAD(+)], cytoplasmic (GPD1, P21695); 1-acyl-sn-glycerol-3-phosphate acyltransferase alpha (AGPAT1, Q99943); Diacylglycerol O-acyltransferase 1 (DGAT1, O75907); Phosphatidate phosphatase LPIN1 (LPIN1, Q14693)

## Metabolites
Anteisopentacosanoyl-CoA; Coenzyme A; DG(a-25:0/i-14:0/0:0); Dihydroxyacetone phosphate; Glycerol 3-phosphate; Hydrogen Ion; Isooctadecanoyl-CoA; Isotetradecanoyl-CoA; LPA(a-25:0/0:0); NAD; NADH; PA(a-25:0/i-14:0); Phosphate; TG(a-25:0/i-14:0/i-18:0); Water

## References
PMID 18238778, PMID 21873652, PMID 16214399, PMID 8944226, PMID 24549054, PMID 7772607, PMID 14702039, PMID 17974005